Pantothenate and CoA biosynthesis - Thermococcus sp. 5-4
KEGG pathway thh00770
Organism: Thermococcus sp. 5-4 (Prokaryotes > Archaea > Methanobacteriota > Thermococcus)
The steps and any description are KEGG's general ones. This genome's genes are matched to them by orthology.
Class: Metabolism > Metabolism of cofactors and vitamins

## Coenzyme A biosynthesis, archaea, 2-oxoisovalerate => 4-phosphopantoate => CoA (module M00914, complete in this genome)
Step 1: 3-Methyl-2-oxobutanoic acid => 2-Dehydropantoate. 5,10-Methylenetetrahydrofolate + 3-Methyl-2-oxobutanoic acid + H2O <=> Tetrahydrofolate + 2-Dehydropantoate (R01226, EC 2.1.2.11). Catalysed by 3-methyl-2-oxobutanoate hydroxymethyltransferase: panB (CDI07_04290).
Step 2: 2-Dehydropantoate <=> (R)-Pantoate. (R)-Pantoate + NADP+ <=> 2-Dehydropantoate + NADPH + H+ (R02472, EC 1.1.1.169). Catalysed by 2-dehydropantoate 2-reductase: CDI07_07455.
Step 3: (R)-Pantoate => (R)-4-Phosphopantoate. ATP + (R)-Pantoate <=> ADP + (R)-4-Phosphopantoate (R09378, EC 2.7.1.169). Catalysed by pantoate kinase: CDI07_08450.
Step 4: (R)-4-Phosphopantoate => D-4'-Phosphopantothenate. ATP + (R)-4-Phosphopantoate + beta-Alanine <=> AMP + Diphosphate + D-4'-Phosphopantothenate (R09379, EC 6.3.2.36). Catalysed by 4-phosphopantoate---beta-alanine ligase: CDI07_07995.
Step 5: D-4'-Phosphopantothenate => (R)-4'-Phosphopantothenoyl-L-cysteine. CTP + D-4'-Phosphopantothenate + L-Cysteine <=> CMP + Diphosphate + (R)-4'-Phosphopantothenoyl-L-cysteine (R04231, EC 6.3.2.5). Catalysed by phosphopantothenoylcysteine decarboxylase / phosphopantothenate---cysteine ligase: CDI07_04655.
Step 6: (R)-4'-Phosphopantothenoyl-L-cysteine => Pantetheine 4'-phosphate. (R)-4'-Phosphopantothenoyl-L-cysteine <=> Pantetheine 4'-phosphate + CO2 (R03269, EC 4.1.1.36). Catalysed by phosphopantothenoylcysteine decarboxylase / phosphopantothenate---cysteine ligase: CDI07_04655.
Step 7: Pantetheine 4'-phosphate <=> Dephospho-CoA. ATP + Pantetheine 4'-phosphate <=> Diphosphate + Dephospho-CoA (R03035, EC 2.7.7.3). Catalysed by pantetheine-phosphate adenylyltransferase: CDI07_09000.
Step 8: Dephospho-CoA => CoA. GTP + Dephospho-CoA <=> GDP + CoA (R12608, EC 2.7.1.237). Catalysed by GTP-dependent dephospho-CoA kinase: CDI07_00265.

## Further reactions
  L-Aspartate => beta-Alanine. L-Aspartate <=> beta-Alanine + CO2 (R00489, EC 4.1.1.11). Catalysed by tyrosine decarboxylase / aspartate 1-decarboxylase: CDI07_09435.
  Dephospho-CoA => CoA. ATP + Dephospho-CoA <=> ADP + CoA (R00130, EC 2.7.1.24). Catalysed by dephospho-CoA kinase: CDI07_07625.
  Pyruvate => (S)-2-Acetolactate. (S)-2-Acetolactate + CO2 <=> 2 Pyruvate (R00226, EC 2.2.1.6). Catalysed by acetolactate synthase I/III small subunit: CDI07_07075.

## Modules complete in this genome
  Coenzyme A biosynthesis, archaea, 2-oxoisovalerate => 4-phosphopantoate => CoA (M00914)
